One subsystem of blankName (saracardoso/Metabolic_Models), a genome-scale metabolic model of Homo sapiens: 59 reactions and 13 genes.

reaction | equation | compartment | EC | gene rule | PMID
MAR03107 | docosanoyl-CoA + FAD => (2E)-docosenoyl-CoA + FADH2 | mitochondria | 1.3.8.7, 1.3.8.8, 1.3.8.9, 1.3.99.- | ACADVL or ACADL or ACADM or ACAD9 | -
MAR03108 | (2E)-docosenoyl-CoA + H2O => 3-hydroxydocosanoyl-CoA | mitochondria | 4.2.1.17 | HADHA and EHHADH and ECHS1 | -
MAR03109 | 3-hydroxydocosanoyl-CoA + NAD+ => 3-oxodocosanoyl-CoA + H+ + NADH | mitochondria | 1.1.1.35, 1.1.1.211 | HSD17B10 and HADHA and HADH | -
MAR03110 | 3-oxodocosanoyl-CoA + CoA => acetyl-CoA + eicosanoyl-CoA | mitochondria | 2.3.1.16, 1.1.1.211 | HADHA and HADHB and ACAA2 | -
MAR03111 | eicosanoyl-CoA + FAD => (2E)-eicosenoyl-CoA + FADH2 | mitochondria | 1.3.8.7, 1.3.8.8, 1.3.8.9, 1.3.99.- | ACADVL or ACADL or ACADM or ACAD9 | -
MAR03112 | (2E)-eicosenoyl-CoA + H2O => 3-hydroxyeicosanoyl-CoA | mitochondria | 4.2.1.17 | HADHA and EHHADH and ECHS1 | -
MAR03113 | 3-hydroxyeicosanoyl-CoA + NAD+ => 3-oxoeicosanoyl-CoA + H+ + NADH | mitochondria | 1.1.1.35, 1.1.1.211 | HSD17B10 and HADHA and HADH | -
MAR03114 | 3-oxoeicosanoyl-CoA + CoA => acetyl-CoA + stearoyl-CoA | mitochondria | 2.3.1.16, 1.1.1.211 | HADHA and HADHB and ACAA2 | -
MAR03115 | FAD + stearoyl-CoA => (2E)-octadecenoyl-CoA + FADH2 | mitochondria | 1.3.8.7, 1.3.8.8, 1.3.8.9, 1.3.99.- | ACADVL or ACADL or ACADM or ACAD9 | -
MAR03116 | (2E)-octadecenoyl-CoA + H2O => 3-hydroxyoctadecanoyl-CoA | mitochondria | 4.2.1.17 | HADHA and EHHADH and ECHS1 | -
MAR03117 | 3-hydroxyoctadecanoyl-CoA + NAD+ => 3-oxooctadecanoyl-CoA + H+ + NADH | mitochondria | 1.1.1.35, 1.1.1.211 | HSD17B10 and HADHA and HADH | -
MAR03118 | 3-oxooctadecanoyl-CoA + CoA => acetyl-CoA + palmitoyl-CoA | mitochondria | 2.3.1.16, 1.1.1.211 | HADHA and HADHB and ACAA2 | -
MAR03121 | FAD + palmitoyl-CoA => (2E)-hexadecenoyl-CoA + FADH2 | mitochondria | 1.3.8.7, 1.3.8.8, 1.3.8.9, 1.3.99.- | ACADVL or ACADL or ACADM or ACAD9 | 13295225, 1540149
MAR03122 | (2E)-hexadecenoyl-CoA + H2O => (S)-3-hydroxyhexadecanoyl-CoA | mitochondria | 4.2.1.17 | HADHA and EHHADH and ECHS1 | 8012501, 8188243, 1550553
MAR03123 | (S)-3-hydroxyhexadecanoyl-CoA + NAD+ => 3-oxopalmitoyl-CoA + H+ + NADH | mitochondria | 1.1.1.35, 1.1.1.211 | HSD17B10 and HADHA and HADH | 10231530, 10329704, 1550553, 1651711, 7150615, 8188243, 8687463, 9553139
MAR03125 | 3-oxopalmitoyl-CoA + CoA => acetyl-CoA + myristoyl-CoA | mitochondria | 2.3.1.16, 1.1.1.211 | HADHA and HADHB and ACAA2 | 10706581, 1121274, 1679347, 3194209, 6378901, 8241273
MAR03128 | FAD + myristoyl-CoA => (2E)-tetradecenoyl-CoA + FADH2 | mitochondria | 1.3.8.7, 1.3.8.8, 1.3.8.9, 1.3.99.- | ACADVL or ACADL or ACADM or ACAD9 | 13295225, 1540149
MAR03129 | (2E)-tetradecenoyl-CoA + H2O => (S)-3-hydroxytetradecanoyl-CoA | mitochondria | 4.2.1.17 | HADHA and EHHADH and ECHS1 | 8012501, 8188243, 1550553
MAR03130 | (S)-3-hydroxytetradecanoyl-CoA + NAD+ => 3-oxotetradecanoyl-CoA + H+ + NADH | mitochondria | 1.1.1.35, 1.1.1.211 | HSD17B10 and HADHA and HADH | 10231530, 10329704, 1550553, 1651711, 7150615, 8188243, 8687463, 9553139, 1550553
MAR03132 | 3-oxotetradecanoyl-CoA + CoA => acetyl-CoA + lauroyl-CoA | mitochondria | 2.3.1.16, 1.1.1.211 | HADHA and HADHB and ACAA2 | 1121274, 1679347, 3194209, 6378901, 8241273, 1550553
MAR03135 | FAD + lauroyl-CoA => (2E)-dodecenoyl-CoA + FADH2 | mitochondria | 1.3.8.7, 1.3.8.8, 1.3.8.9, 1.3.99.- | ACADVL or ACADL or ACADM or ACAD9 | 13295225, 1540149
MAR03136 | (2E)-dodecenoyl-CoA + H2O => (S)-3-hydroxydodecanoyl-CoA | mitochondria | 4.2.1.17 | HADHA and EHHADH and ECHS1 | 8012501, 8188243, 13295248
MAR03137 | (S)-3-hydroxydodecanoyl-CoA + NAD+ => 3-oxododecanoyl-CoA + H+ + NADH | mitochondria | 1.1.1.35, 1.1.1.211 | HSD17B10 and HADHA and HADH | 10231530, 10329704, 1550553, 1651711, 7150615, 8188243, 8687463, 9553139, 8687463
MAR03139 | 3-oxododecanoyl-CoA + CoA => acetyl-CoA + decanoyl-CoA | mitochondria | 2.3.1.16, 1.1.1.211 | HADHA and HADHB and ACAA2 | 1121274, 1679347, 3194209, 6378901, 8241273, 1550553
MAR03142 | decanoyl-CoA + FAD => (2E)-decenoyl-CoA + FADH2 | mitochondria | 1.3.8.7, 1.3.99.- | ACADM or ACAD9 | 13295225, 3597357
MAR03143 | (2E)-decenoyl-CoA + H2O => (S)-hydroxydecanoyl-CoA | mitochondria | 4.2.1.17 | HADHA and EHHADH and ECHS1 | 8012501, 8188243, 13295248
MAR03144 | (S)-hydroxydecanoyl-CoA + NAD+ => 3-oxodecanoyl-CoA + H+ + NADH | mitochondria | 1.1.1.35, 1.1.1.211 | HSD17B10 and HADHA and HADH | 10231530, 10329704, 1550553, 1651711, 7150615, 8188243, 8687463, 9553139, 8687463
MAR03146 | 3-oxodecanoyl-CoA + CoA => acetyl-CoA + octanoyl-CoA | mitochondria | 2.3.1.16, 1.1.1.211 | HADHA and HADHB and ACAA2 | 1121274, 1679347, 3194209, 6378901, 8241273, 1550553
MAR03149 | FAD + octanoyl-CoA => (2E)-octenoyl-CoA + FADH2 | mitochondria | 1.3.8.7, 1.3.99.- | ACADM or ACAD9 | 13295225, 3597357
MAR03150 | (2E)-octenoyl-CoA + H2O => (S)-hydroxyoctanoyl-CoA | mitochondria | 4.2.1.17 | HADHA and EHHADH and ECHS1 | 8012501, 8188243, 13295248
MAR03151 | (S)-hydroxyoctanoyl-CoA + NAD+ => 3-oxooctanoyl-CoA + H+ + NADH | mitochondria | 1.1.1.35, 1.1.1.211 | HSD17B10 and HADHA and HADH | 10231530, 10329704, 1550553, 1651711, 7150615, 8188243, 8687463, 9553139, 8687463
MAR03153 | 3-oxooctanoyl-CoA + CoA => acetyl-CoA + hexanoyl-CoA | mitochondria | 2.3.1.16, 1.1.1.211 | HADHA and HADHB and ACAA2 | 1121274, 1679347, 3194209, 6378901, 8241273, 1550553
MAR03156 | FAD + hexanoyl-CoA => (2E)-hexenoyl-CoA + FADH2 | mitochondria | 1.3.8.5 | ACADSB | 13295225, 3597357
MAR03157 | (2E)-hexenoyl-CoA + H2O => (S)-hydroxyhexanoyl-CoA | mitochondria | 4.2.1.17 | HADHA and EHHADH and ECHS1 | 8012501, 8188243, 13295248
MAR03158 | (S)-hydroxyhexanoyl-CoA + NAD+ => 3-oxohexanoyl-CoA + H+ + NADH | mitochondria | 1.1.1.35, 1.1.1.211 | HSD17B10 and HADHA and HADH | 10231530, 10329704, 1550553, 1651711, 7150615, 8188243, 8687463, 9553139, 8687463
MAR03160 | 3-oxohexanoyl-CoA + CoA => acetyl-CoA + butyryl-CoA | mitochondria | 2.3.1.16, 1.1.1.211 | HADHA and HADHB and ACAA2 | 10806397, 1121274, 1679347, 1735445, 1979337, 2048733, 3194209, 6378901, 8241273, 1550553
MAR03398 | (9E)-tetradecenoyl-CoA + 6 CoA + 5 FAD + 6 H2O + 6 NAD+ => 7 acetyl-CoA + 5 FADH2 + 6 H+ + 6 NADH | mitochondria | 4.2.1.17, 1.1.1.35, 1.1.1.211, 1.3.8.7, 1.3.8.8, 1.3.8.9, 2.3.1.16 | ACAA1 or HSD17B10 or ACADVL or HADHA or ACADL or ACADM or ECHS1 or HADHB or HADH or ACAA2 or ACAD9 | -
MAR03406 | (13Z)-octadecenoyl-CoA + 8 CoA + 7 FAD + 8 H2O + 8 NAD+ => 9 acetyl-CoA + 7 FADH2 + 8 H+ + 8 NADH | mitochondria | 4.2.1.17, 1.1.1.35, 1.1.1.211, 1.3.8.7, 1.3.8.8, 1.3.8.9, 2.3.1.16 | ACAA1 or HSD17B10 or ACADVL or HADHA or ACADL or ACADM or ECHS1 or HADHB or HADH or ACAA2 or ACAD9 | -
MAR03407 | (9E)-octadecenoyl-CoA + 8 CoA + 7 FAD + 8 H2O + 8 NAD+ => 9 acetyl-CoA + 7 FADH2 + 8 H+ + 8 NADH | mitochondria | 4.2.1.17, 1.1.1.35, 1.1.1.211, 1.3.8.7, 1.3.8.8, 1.3.8.9, 2.3.1.16 | ACAA1 or HSD17B10 or ACADVL or HADHA or ACADL or ACADM or ECHS1 or HADHB or HADH or ACAA2 or ACAD9 | -
MAR03408 | (7Z)-octadecenoyl-CoA + 8 CoA + 7 FAD + 8 H2O + 8 NAD+ => 9 acetyl-CoA + 7 FADH2 + 8 H+ + 8 NADH | mitochondria | 4.2.1.17, 1.1.1.35, 1.1.1.211, 1.3.8.7, 1.3.8.8, 1.3.8.9, 2.3.1.16 | ACAA1 or HSD17B10 or ACADVL or HADHA or ACADL or ACADM or ECHS1 or HADHB or HADH or ACAA2 or ACAD9 | -
MAR03409 | (6Z,9Z)-octadecadienoyl-CoA + 8 CoA + 6 FAD + 8 H2O + 8 NAD+ => 9 acetyl-CoA + 6 FADH2 + 8 H+ + 8 NADH | mitochondria | 4.2.1.17, 1.1.1.35, 1.1.1.211, 1.3.8.7, 1.3.8.8, 1.3.8.9, 2.3.1.16 | ACAA1 or HSD17B10 or ACADVL or HADHA or ACADL or ACADM or ECHS1 or HADHB or HADH or ACAA2 or ACAD9 | -
MAR03411 | 9-eicosenoyl-CoA + 9 CoA + 8 FAD + 9 H2O + 9 NAD+ => 10 acetyl-CoA + 8 FADH2 + 9 H+ + 9 NADH | mitochondria | 4.2.1.17, 1.1.1.35, 1.1.1.211, 1.3.8.7, 1.3.8.8, 1.3.8.9, 2.3.1.16 | ACAA1 or HSD17B10 or ACADVL or HADHA or ACADL or ACADM or ECHS1 or HADHB or HADH or ACAA2 or ACAD9 | -
MAR03413 | (8Z,11Z)-eicosadienoyl-CoA + 9 CoA + 7 FAD + 9 H2O + 9 NAD+ => 10 acetyl-CoA + 7 FADH2 + 9 H+ + 9 NADH | mitochondria | 4.2.1.17, 1.1.1.35, 1.1.1.211, 1.3.8.7, 1.3.8.8, 1.3.8.9, 2.3.1.16 | ACAA1 or HSD17B10 or ACADVL or HADHA or ACADL or ACADM or ECHS1 or HADHB or HADH or ACAA2 or ACAD9 | -
MAR03414 | (5Z,8Z,11Z)-eicosatrienoyl-CoA + 9 CoA + 6 FAD + 9 H2O + 9 NAD+ => 10 acetyl-CoA + 6 FADH2 + 9 H+ + 9 NADH | mitochondria | 4.2.1.17, 1.1.1.35, 1.1.1.211, 1.3.8.7, 1.3.8.8, 1.3.8.9, 2.3.1.16 | ACAA1 or HSD17B10 or ACADVL or HADHA or ACADL or ACADM or ECHS1 or HADHB or HADH or ACAA2 or ACAD9 | -
MAR03416 | (11Z)-docosenoyl-CoA + 10 CoA + 9 FAD + 10 H2O + 10 NAD+ => 11 acetyl-CoA + 9 FADH2 + 10 H+ + 10 NADH | mitochondria | 4.2.1.17, 1.1.1.35, 1.1.1.211, 1.3.8.7, 1.3.8.8, 1.3.8.9, 2.3.1.16 | ACAA1 or HSD17B10 or ACADVL or HADHA or ACADL or ACADM or ECHS1 or HADHB or HADH or ACAA2 or ACAD9 | -
MAR03421 | (7Z,10Z,13Z,16Z)-docosatetraenoyl-CoA + 10 CoA + 6 FAD + 10 H2O + 10 NAD+ => 11 acetyl-CoA + 6 FADH2 + 10 H+ + 10 NADH | mitochondria | 4.2.1.17, 1.1.1.35, 1.1.1.211, 1.3.8.7, 1.3.8.8, 1.3.8.9, 2.3.1.16 | ACAA1 or HSD17B10 or ACADVL or HADHA or ACADL or ACADM or ECHS1 or HADHB or HADH or ACAA2 or ACAD9 | -
MAR03422 | (4Z,7Z,10Z,13Z,16Z)-docosapentaenoyl-CoA + 10 CoA + 5 FAD + 10 H2O + 10 NAD+ => 11 acetyl-CoA + 5 FADH2 + 10 H+ + 10 NADH | mitochondria | 4.2.1.17, 1.1.1.35, 1.1.1.211, 1.3.8.7, 1.3.8.8, 1.3.8.9, 2.3.1.16 | ACAA1 or HSD17B10 or ACADVL or HADHA or ACADL or ACADM or ECHS1 or HADHB or HADH or ACAA2 or ACAD9 | -
MAR03423 | (11Z,14Z)-eicosadienoyl-CoA + 9 CoA + 7 FAD + 9 H2O + 9 NAD+ => 10 acetyl-CoA + 7 FADH2 + 9 H+ + 9 NADH | mitochondria | 4.2.1.17, 1.1.1.35, 1.1.1.211, 1.3.8.7, 1.3.8.8, 1.3.8.9, 2.3.1.16 | ACAA1 or HSD17B10 or ACADVL or HADHA or ACADL or ACADM or ECHS1 or HADHB or HADH or ACAA2 or ACAD9 | -
MAR03424 | (13Z,16Z)-docosadienoyl-CoA + 10 CoA + 8 FAD + 10 H2O + 10 NAD+ => 11 acetyl-CoA + 8 FADH2 + 10 H+ + 10 NADH | mitochondria | 4.2.1.17, 1.1.1.35, 1.1.1.211, 1.3.8.7, 1.3.8.8, 1.3.8.9, 2.3.1.16 | ACAA1 or HSD17B10 or ACADVL or HADHA or ACADL or ACADM or ECHS1 or HADHB or HADH or ACAA2 or ACAD9 | -
MAR03425 | 10,13,16-docosatrienoyl-CoA + 10 CoA + 7 FAD + 10 H2O + 10 NAD+ => 11 acetyl-CoA + 7 FADH2 + 10 H+ + 10 NADH | mitochondria | 4.2.1.17, 1.1.1.35, 1.1.1.211, 1.3.8.7, 1.3.8.8, 1.3.8.9, 2.3.1.16 | ACAA1 or HSD17B10 or ACADVL or HADHA or ACADL or ACADM or ECHS1 or HADHB or HADH or ACAA2 or ACAD9 | -
MAR03426 | 8 CoA + 5 FAD + 8 H2O + linolenoyl-CoA + 8 NAD+ => 9 acetyl-CoA + 5 FADH2 + 8 H+ + 8 NADH | mitochondria | 4.2.1.17, 1.1.1.35, 1.1.1.211, 1.3.8.7, 1.3.8.8, 1.3.8.9, 2.3.1.16 | ACAA1 or HSD17B10 or ACADVL or HADHA or ACADL or ACADM or ECHS1 or HADHB or HADH or ACAA2 or ACAD9 | -
MAR09719 | (6Z,9Z,12Z,15Z)-octadecatetraenoyl-CoA + 8 CoA + 4 FAD + 8 H2O + 8 NAD+ => 9 acetyl-CoA + 4 FADH2 + 8 H+ + 8 NADH | mitochondria | 4.2.1.17, 1.1.1.35, 1.1.1.211, 1.3.8.7, 1.3.8.8, 1.3.8.9, 2.3.1.16 | ACAA1 or HSD17B10 or ACADVL or HADHA or ACADL or ACADM or ECHS1 or HADHB or HADH or ACAA2 or ACAD9 | -
MAR03427 | (8Z,11Z,14Z,17Z)-eicosatetraenoyl-CoA + 9 CoA + 5 FAD + 9 H2O + 9 NAD+ => 10 acetyl-CoA + 5 FADH2 + 9 H+ + 9 NADH | mitochondria | 4.2.1.17, 1.1.1.35, 1.1.1.211, 1.3.8.7, 1.3.8.8, 1.3.8.9, 2.3.1.16 | ACAA1 or HSD17B10 or ACADVL or HADHA or ACADL or ACADM or ECHS1 or HADHB or HADH or ACAA2 or ACAD9 | -
MAR03428 | (5Z,8Z,11Z,14Z,17Z)-eicosapentaenoyl-CoA + 9 CoA + 4 FAD + 9 H2O + 9 NAD+ => 10 acetyl-CoA + 4 FADH2 + 9 H+ + 9 NADH | mitochondria | 4.2.1.17, 1.1.1.35, 1.1.1.211, 1.3.8.7, 1.3.8.8, 1.3.8.9, 2.3.1.16 | ACAA1 or HSD17B10 or ACADVL or HADHA or ACADL or ACADM or ECHS1 or HADHB or HADH or ACAA2 or ACAD9 | -
MAR03429 | (7Z,10Z,13Z,16Z,19Z)-docosapentaenoyl-CoA + 10 CoA + 5 FAD + 10 H2O + 10 NAD+ => 11 acetyl-CoA + 5 FADH2 + 10 H+ + 10 NADH | mitochondria | 4.2.1.17, 1.1.1.35, 1.1.1.211, 1.3.8.7, 1.3.8.8, 1.3.8.9, 2.3.1.16 | ACAA1 or HSD17B10 or ACADVL or HADHA or ACADL or ACADM or ECHS1 or HADHB or HADH or ACAA2 or ACAD9 | -
MAR03430 | (4Z,7Z,10Z,13Z,16Z,19Z)-docosahexaenoyl-CoA + 10 CoA + 4 FAD + 10 H2O + 10 NAD+ => 11 acetyl-CoA + 4 FADH2 + 10 H+ + 10 NADH | mitochondria | 4.2.1.17, 1.1.1.35, 1.1.1.211, 1.3.8.7, 1.3.8.8, 1.3.8.9, 2.3.1.16 | ACAA1 or HSD17B10 or ACADVL or HADHA or ACADL or ACADM or ECHS1 or HADHB or HADH or ACAA2 or ACAD9 | -
MAR03431 | (11Z,14Z,17Z)-eicosatrienoyl-CoA + 9 CoA + 6 FAD + 9 H2O + 9 NAD+ => 10 acetyl-CoA + 6 FADH2 + 9 H+ + 9 NADH | mitochondria | 4.2.1.17, 1.1.1.35, 1.1.1.211, 1.3.8.7, 1.3.8.8, 1.3.8.9, 2.3.1.16 | ACAA1 or HSD17B10 or ACADVL or HADHA or ACADL or ACADM or ECHS1 or HADHB or HADH or ACAA2 or ACAD9 | -
MAR03432 | 13,16,19-docosatrienoyl-CoA + 10 CoA + 7 FAD + 10 H2O + 10 NAD+ => 11 acetyl-CoA + 7 FADH2 + 10 H+ + 10 NADH | mitochondria | 4.2.1.17, 1.1.1.35, 1.1.1.211, 1.3.8.7, 1.3.8.8, 1.3.8.9, 2.3.1.16 | ACAA1 or HSD17B10 or ACADVL or HADHA or ACADL or ACADM or ECHS1 or HADHB or HADH or ACAA2 or ACAD9 | -
MAR03433 | 10,13,16,19-docosatetraenoyl-CoA + 10 CoA + 6 FAD + 10 H2O + 10 NAD+ => 11 acetyl-CoA + 6 FADH2 + 10 H+ + 10 NADH | mitochondria | 4.2.1.17, 1.1.1.35, 1.1.1.211, 1.3.8.7, 1.3.8.8, 1.3.8.9, 2.3.1.16 | ACAA1 or HSD17B10 or ACADVL or HADHA or ACADL or ACADM or ECHS1 or HADHB or HADH or ACAA2 or ACAD9 | -

Genes: ACADVL, ACADL, ACADM, ACAD9, HADHA, EHHADH, ECHS1, HSD17B10, HADH, HADHB, ACAA2, ACADSB, ACAA1

Subsystem: Beta oxidation of even-chain fatty acids (mitochondrial)